output (mishakula-group/BioEMMA_article): methylerythritol phosphate pathway II
Organism: an organism or community that the file does not name
13 reactions and 8 genes.

1. CTP: 2-C-Methyl-D-erythritol 4-phosphate cytidylyltransferase (rxn03907_c0), EC 2.7.7.60
   CTP + 2-C-methyl-D-erythritol4-phosphate <=> PPi + 4--cytidine5-diphospho-2-C-methyl-D-erythritol  (cytosol)
   Genes: GJPNBCKF_00799

2. ATP:4-(Cytidine 5'-diphospho)-2-C-methyl-D-erythritol 2-phosphotransferase (rxn03908_c0), EC 2.7.1.148
   ATP + 4--cytidine5-diphospho-2-C-methyl-D-erythritol => H+ + ADP + 2-phospho-4--cytidine5-diphospho-2-C-methyl-D-erythritol  (cytosol)
   Genes: GJPNBCKF_01484

3. 2-Phospho-4-(cytidine 5'-diphospho)-2-C-methyl-D-erythritol CMP-lyase (cyclizing) (rxn03910_c0), EC 4.6.1.12
   2-phospho-4--cytidine5-diphospho-2-C-methyl-D-erythritol => CMP + 2-C-methyl-D-erythritol2-4-cyclodiphosphate  (cytosol)
   Genes: GJPNBCKF_00798

4. (E)-4-hydroxy-3-methylbut-2-en-1-yl-diphosphate:protein-disulfide (rxn06991_c0), EC 1.17.7.1, 1.17.4.3
   2-C-methyl-D-erythritol2-4-cyclodiphosphate + Protein dithiol => H2O + 1-Hydroxy-2-methyl-2-butenyl 4-diphosphate + Protein disulfide  (cytosol)
   Genes: GJPNBCKF_01234

5. isopentenyl-diphosphate:NAD(P)+ oxidoreductase (rxn04113_c0), EC 1.17.7.4, 1.17.1.2
   H+ + NADPH + 1-Hydroxy-2-methyl-2-butenyl 4-diphosphate => H2O + NADP + Isopentenyldiphosphate  (cytosol)
   Genes: GJPNBCKF_01527

6. Isopentenyl-diphosphate delta3-delta2-isomerase (rxn00830_c0), EC 5.3.3.2
   Isopentenyldiphosphate <=> DMAPP  (cytosol)
   Genes: GJPNBCKF_02356

7. 1-hydroxy-2-methyl-2-(E)-butenyl 4-diphosphate reductase (dmpp) (rxn08352_c0), EC 1.17.7.4, 1.17.1.2
   H2O + NAD + DMAPP => H+ + NADH + 1-Hydroxy-2-methyl-2-butenyl 4-diphosphate  (cytosol)
   Genes: GJPNBCKF_01527

8. dimethyallyl diphosphate:NADP+ oxidoreductase (rxn04996_c0), EC 1.17.7.4, 1.17.1.2
   H+ + NADPH + 1-Hydroxy-2-methyl-2-butenyl 4-diphosphate => H2O + NADP + DMAPP  (cytosol)
   Genes: GJPNBCKF_01527

9. isopentenyl-diphosphate:NAD+ oxidoreductase (rxn08756_c0), EC 1.17.7.4, 1.17.1.2
   H+ + NADH + 1-Hydroxy-2-methyl-2-butenyl 4-diphosphate => H2O + NAD + Isopentenyldiphosphate  (cytosol)
   Genes: GJPNBCKF_01527

10. (E)-4-hydroxy-3-methylbut-2-enyl-diphosphate synthase (rxn26477_c0), EC 1.17.7.3
   2 H+ + 2-C-methyl-D-erythritol2-4-cyclodiphosphate + 2 Reducedferredoxin => H2O + 1-Hydroxy-2-methyl-2-butenyl 4-diphosphate + 2 Oxidizedferredoxin  (cytosol)
   Genes: GJPNBCKF_01234

11. 1-Deoxy-D-xylulose-5-phosphate pyruvate-lyase (carboxylating) (rxn03909_c0), EC 2.2.1.7, 4.1.3.37
   H+ + Pyruvate + Glyceraldehyde3-phosphate => CO2 + 1-deoxy-D-xylulose5-phosphate  (cytosol)
   Genes: GJPNBCKF_02491

12. 1-Deoxy-D-xylulose-5-phosphate isomeroreductase (rxn03958_c0), EC 1.1.1.267
   NADP + 2-C-methyl-D-erythritol4-phosphate <=> H+ + NADPH + 1-deoxy-D-xylulose5-phosphate  (cytosol)
   Genes: GJPNBCKF_01667

13. Isopentenyl phosphate isomerase (rxn13773_c0), EC 5.3.3.2
   Isopentenyl phosphate <=> DMAP  (cytosol)
   Genes: GJPNBCKF_02356